One subsystem of Model Exported from COBRA Toolbox (emilpaulitz/PCM), a genome-scale metabolic model of an organism or community that the file does not name: 3 reactions and 14 genes.

- L-Ornithine + Carbamoyl phosphate ⇌ Orthophosphate + L-Citrulline in the chloroplast. Carbamoyl-phosphate:L-ornithine carbamoyltransferase (EC 2.1.3.3), encoded by LOC125186235 or LOC125195687 or lcl_NC_062969.1_prot_XP_047941002.1_646.
- H2O, water + 2 Adenosine 5-triphosphate + Glutamine + Bicarbonate → 2 Adenosine 5-diphosphate + Orthophosphate + Glutamate + 2 H+, proton + Carbamoyl phosphate in the chloroplast. CBP synthase (EC 6.3.5.5), encoded by (lcl_NC_062968.1_prot_XP_047975028.1_3039 or lcl_NC_062968.1_prot_XP_047979189.1_1509) and At3g27740.
- Adenosine 5-triphosphate + Ammonia + Glutamate → Adenosine 5-diphosphate + Orthophosphate + Glutamine + H+, proton in the chloroplast. Gln synthetase (EC 6.3.1.2), encoded by LOC125222952 or lcl_NC_062965.1_prot_XP_047955319.1_1778 or lcl_NC_062967.1_prot_XP_047968488.1_4141 or lcl_NC_062967.1_prot_XP_047970944.1_9348 or lcl_NC_062967.1_prot_XP_047970945.1_9347 or lcl_NC_062968.1_prot_XP_047981815.1_7925 or lcl_NC_062968.1_prot_XP_047981816.1_7926 or lcl_NC_062970.1_prot_XP_047950618.1_4275.

Subsystem: MetaCyc:ornithine-citrulline shuttle